EMBL GEMs Turicimonas muris YL45: Pentose phosphate pathway
Organism: Turicimonas muris YL45
8 reactions and 6 genes.
The model file names no subsystems; reactions are grouped by the subsystem or pathway that their identifiers have in BiGG, VMH, KEGG or MetaCyc, so a group may be only a fragment of its pathway.

reaction | equation | compartment | EC | gene rule | PMID
FBA3: Sedoheptulose 1,7-bisphosphate D-glyceraldehyde-3-phosphate-lyase | Sedoheptulose 1,7-bisphosphate <-> Dihydroxyacetone phosphate + D-Erythrose 4-phosphate | cytosol | 4.1.2.13 | fba | -
TALA: Transaldolase | Glyceraldehyde 3-phosphate + Sedoheptulose 7-phosphate <-> D-Erythrose 4-phosphate + D-Fructose 6-phosphate | cytosol | 2.2.1.2 | WP_066593453.1 | -
TKT2: Transketolase | D-Erythrose 4-phosphate + D-Xylulose 5-phosphate <-> D-Fructose 6-phosphate + Glyceraldehyde 3-phosphate | cytosol | 2.2.1.1 | WP_066593742.1 | -
TKT1: Transketolase | Alpha-D-Ribose 5-phosphate + D-Xylulose 5-phosphate <-> Glyceraldehyde 3-phosphate + Sedoheptulose 7-phosphate | cytosol | 2.2.1.1 | WP_066593742.1 | -
G6PI: Glucose 6 phosphate isomerase | D-Glucose 6-phosphate <-> Beta D glucose 6 phosphate | cytosol | 5.3.1.9 | pgi | -
RPI: Ribose-5-phosphate isomerase | Alpha-D-Ribose 5-phosphate <-> D-Ribulose 5-phosphate | cytosol | 5.3.1.6 | rpiA | -
RPE: Ribulose 5-phosphate 3-epimerase | D-Ribulose 5-phosphate <-> D-Xylulose 5-phosphate | cytosol | 5.1.3.1 | rpe | -
SBP: Sedoheptulose-bisphosphatase | H2O + Sedoheptulose 1,7-bisphosphate -> Phosphate + Sedoheptulose 7-phosphate | cytosol | 3.1.3.37 | - | -

Genes: fba, pgi, rpe, rpiA, WP_066593453.1, WP_066593742.1